Achromobacter xylosoxidans GCA_001815425.1 (cristalzucsd/Achromobacter_xylosoxidans): Transport, Outer Membrane
Organism: Achromobacter xylosoxidans
27 reactions and 13 genes.
The model file names no subsystems; reactions are grouped by the subsystem or pathway that their identifiers have in BiGG, VMH, KEGG or MetaCyc, so a group may be only a fragment of its pathway.

1. Inosine transport via diffusion (extracellular to periplasm) (INStex)
   Inosine [extracellular] <-> Inosine [periplasm]
   Genes: G_OFO71268__46__1 [OFO71268.1]

2. Coprogen transport via ton system (extracellular) (CPGNtonex)
   H+ [periplasm] + Coprogen [extracellular] -> H+ [cytoplasm] + Coprogen [periplasm]
   Genes: G_OFO57083__46__1 [OFO57083.1] and G_OFO70266__46__1 [OFO70266.1]

3. Ferric-dicitrate transport via ton system (extracellular) (FE3DCITtonex)
   H+ [periplasm] + Fe(III)dicitrate [extracellular] -> H+ [cytoplasm] + Fe(III)dicitrate [periplasm]
   Genes: G_OFO57083__46__1 [OFO57083.1]

4. Fe-enterobactin transport via ton system (extracellular) (FEENTERtonex)
   Fe-enterobactin [extracellular] + H+ [periplasm] -> H+ [cytoplasm] + Fe-enterobactin [periplasm]
   Genes: G_OFO61776__46__1 [OFO61776.1] and G_OFO57083__46__1 [OFO57083.1] and G_OFO70266__46__1 [OFO70266.1]

5. Fatty acid (dodecanoate) transport via facilitated irreversible diffusion (extracellular to periplasm) (DDCAtexi)
   Dodecanoate (n-C12:0) [extracellular] -> Dodecanoate (n-C12:0) [periplasm]
   Genes: G_OFO62004__46__1 [OFO62004.1]

6. Tetradecanoate transport via facilitated irreversible diffusion (extracellular to periplasm) (TTDCAtexi)
   Tetradecanoate (n-C14:0) [extracellular] -> Tetradecanoate (n-C14:0) [periplasm]
   Genes: G_OFO62004__46__1 [OFO62004.1]

7. Hexadecanoate transport via facilitated irreversible diffusion (extracellular to periplasm) (HDCAtexi)
   Hexadecanoate (n-C16:0) [extracellular] -> Hexadecanoate (n-C16:0) [periplasm]
   Genes: G_OFO62004__46__1 [OFO62004.1]

8. Octadecanoate transport via facilitated irreversible diffusion (extracellular to periplasm) (OCDCAtexi)
   Octadecanoate (n-C18:0) [extracellular] -> Octadecanoate (n-C18:0) [periplasm]
   Genes: G_OFO62004__46__1 [OFO62004.1]

9. Octadecenoate (n-C18:1) transport via facilitated irreversible diffusion (extracellular to periplasm) (OCDCEAtexi)
   Octadecenoate (n-C18:1) [extracellular] -> Octadecenoate (n-C18:1) [periplasm]
   Genes: G_OFO62004__46__1 [OFO62004.1]

10. Tetradecenoate transport via facilitated irreversible diffusion (extracellular to periplasm) (TTDCEAtexi)
   Tetradecenoate (n-C14:1) [extracellular] -> Tetradecenoate (n-C14:1) [periplasm]
   Genes: G_OFO62004__46__1 [OFO62004.1]

11. Hexadecenoate transport via facilitated irreversible diffusion (extracellular to periplasm) (HDCEAtexi)
   Hexadecenoate (n-C16:1) [extracellular] -> Hexadecenoate (n-C16:1) [periplasm]
   Genes: G_OFO62004__46__1 [OFO62004.1]

12. Ferric 2,3-dihydroxybenzoylserine transport via ton system (extracellular) (FE3DHBZStonex)
   H+ [periplasm] + Ferric 2,3-dihydroxybenzoylserine [extracellular] -> H+ [cytoplasm] + Ferric 2,3-dihydroxybenzoylserine [periplasm]
   Genes: (G_OFO70517__46__1 [OFO70517.1] and G_OFO70266__46__1 [OFO70266.1]) or (G_OFO70266__46__1 [OFO70266.1] and G_OFO72783__46__1 [OFO72783.1])

13. Cob(1)alamin transport via ton system (extermal) (CBL1tonex)
   H+ [periplasm] + Cob(I)alamin [extracellular] -> H+ [cytoplasm] + Cob(I)alamin [periplasm]
   Genes: G_OFO57083__46__1 [OFO57083.1] and G_OFO70266__46__1 [OFO70266.1]

14. Cobinamide transport via ton system (extermal) (CBItonex)
   H+ [periplasm] + Cobinamide [extracellular] -> H+ [cytoplasm] + Cobinamide [periplasm]
   Genes: G_OFO57083__46__1 [OFO57083.1] and G_OFO70266__46__1 [OFO70266.1]

15. 1-O-methyl-Beta-D-glucuronate via diffusion (extracellular) (METGLCURtex)
   1-O-methyl-Beta-D-glucuronate [extracellular] <-> 1-O-methyl-Beta-D-glucuronate [periplasm]

16. Adenosylcobalimin transport via ton system (extermal) (ADOCBLtonex)
   Adenosylcobalamin [extracellular] + H+ [periplasm] -> H+ [cytoplasm] + Adenosylcobalamin [periplasm]
   Genes: G_OFO57083__46__1 [OFO57083.1] and G_OFO70266__46__1 [OFO70266.1]

17. Glucose transport via diffusion (extracellular to periplasm) (GLCtex_copy2)
   D-Glucose [extracellular] <-> D-Glucose [periplasm]

18. Copper transport out via proton antiport (CUt3)
   H+ [extracellular] + Cu+ [cytoplasm] -> H+ [cytoplasm] + Cu+ [extracellular]
   Genes: G_OFO58319__46__1 [OFO58319.1] and G_OFO56794__46__1 [OFO56794.1] and G_OFO70459__46__1 [OFO70459.1]

19. Chloramphenicol transport via TolC system (CMtpp)
   H+ [periplasm] + Chloramphenicol [periplasm] -> H+ [cytoplasm] + Chloramphenicol [extracellular]
   Genes: G_OFO68777__46__1 [OFO68777.1] and G_OFO58583__46__1 [OFO58583.1] and G_OFO68803__46__1 [OFO68803.1]

20. Fusidic acid transport via TolC system (FUSAtpp)
   Fusidic acid [periplasm] + H+ [periplasm] -> H+ [cytoplasm] + Fusidic acid [extracellular]
   Genes: G_OFO68777__46__1 [OFO68777.1] and G_OFO58583__46__1 [OFO58583.1] and G_OFO68803__46__1 [OFO68803.1]

21. Minocycline transport via TolC system (MINCYCtpp)
   H+ [periplasm] + Minocycline [periplasm] -> H+ [cytoplasm] + Minocycline [extracellular]
   Genes: G_OFO68777__46__1 [OFO68777.1] and G_OFO58583__46__1 [OFO58583.1] and G_OFO68803__46__1 [OFO68803.1]

22. Doxorubicin transport via TolC system (DOXRBCNtpp)
   H+ [periplasm] + Doxorubicin [periplasm] -> H+ [cytoplasm] + Doxorubicin [extracellular]
   Genes: G_OFO68777__46__1 [OFO68777.1] and G_OFO58583__46__1 [OFO58583.1] and G_OFO68803__46__1 [OFO68803.1]

23. Tetracycline transport via TolC system (TTRCYCtpp)
   H+ [periplasm] + Tetracycline [periplasm] -> H+ [cytoplasm] + Tetracycline [extracellular]
   Genes: G_OFO68777__46__1 [OFO68777.1] and G_OFO58583__46__1 [OFO58583.1] and G_OFO68803__46__1 [OFO68803.1]

24. Rifampin transport via diffusion (extracellular to periplasm) (RFAMPtex)
   Rifampin [extracellular] <-> Rifampin [periplasm]
   Genes: none (spontaneous)

25. Rifampin transport via TolC system (RFAMPtpp)
   H+ [periplasm] + Rifampin [periplasm] -> H+ [cytoplasm] + Rifampin [extracellular]
   Genes: G_OFO68777__46__1 [OFO68777.1] and G_OFO58583__46__1 [OFO58583.1] and G_OFO68803__46__1 [OFO68803.1]

26. Novobiocin transport via diffusion (extracellular to periplasm) (NOVBCNtex)
   Novobiocin [extracellular] <-> Novobiocin [periplasm]
   Genes: none (spontaneous)

27. Novobiocin transport via TolC system (NOVBCNtpp)
   Novobiocin [periplasm] + H+ [periplasm] -> Novobiocin [extracellular] + H+ [cytoplasm]
   Genes: G_OFO68777__46__1 [OFO68777.1] and G_OFO58583__46__1 [OFO58583.1] and G_OFO68803__46__1 [OFO68803.1]

Genes: G_OFO71268__46__1, G_OFO57083__46__1, G_OFO70266__46__1, G_OFO61776__46__1, G_OFO62004__46__1, G_OFO70517__46__1, G_OFO72783__46__1, G_OFO58319__46__1, G_OFO56794__46__1, G_OFO70459__46__1, G_OFO68777__46__1, G_OFO58583__46__1, G_OFO68803__46__1